One subsystem of SRR9206076.asm1 (Gibbons-Lab/2021_microbiome_course_data), a genome-scale metabolic model of an organism or community that the file does not name: 20 reactions and 25 genes.
The model file names no subsystems; reactions are grouped by the subsystem or pathway that their identifiers have in BiGG, VMH, KEGG or MetaCyc, so a group may be only a fragment of its pathway.

1. AADb
   Acetate + ATP ⇌ Acetyl-adenylate + Diphosphate  (cytosol)
   Genes: k141_14_9

2. AADa
   Acetyl-adenylate + Coenzyme A ⇌ Acetyl-CoA + AMP  (cytosol)
   Genes: k141_14_9

3. Acetaldehyde dehydrogenase (acetylating), EC 1.2.1.10
   Acetaldehyde + Coenzyme A + Nicotinamide adenine dinucleotide ⇌ Acetyl-CoA + H+ + Nicotinamide adenine dinucleotide - reduced  (cytosol)
   Genes: k141_14_22

4. Phosphotransacetylase, EC 2.3.1.8
   Acetyl-CoA + Phosphate ⇌ Acetyl phosphate + Coenzyme A  (cytosol)
   Genes: k141_283_8 or k141_85_11

5. Acetate kinase, EC 2.7.2.1, 2.7.2.15
   Acetate + ATP ⇌ Acetyl phosphate + ADP  (cytosol)
   Genes: k141_251_103 or k141_85_10

6. Succinyl-CoA:acetate CoA transferase, EC 2.8.3.18
   Acetate + Succinyl-CoA ⇌ Acetyl-CoA + Succinate  (cytosol)
   Genes: k141_322_79

7. 2-alpha-Hydroxyethylthiamine diphosphate lipoamide
   Hydroxy ethyl Thiamin diphosphate + Lipoamide ⇌ S-Acetyldihydrolipoamide + Thiamine diphosphate  (cytosol)
   Genes: k141_188_30

8. Acetyl-CoA synthetase, EC 6.2.1.1
   Acetate + ATP + Coenzyme A → Acetyl-CoA + AMP + Diphosphate  (cytosol)
   Genes: k141_14_9

9. Aldose reductase (acetol)
   Acetol cytosol + H+ + Nicotinamide adenine dinucleotide phosphate - reduced → (S)-Propane-1,2-diol + Nicotinamide adenine dinucleotide phosphate  (cytosol)
   Genes: k141_125_129

10. D-Lactaldehyde NAD+ oxidoreductase (glutathione-formylating)
   Reduced glutathione + D-Lactaldehyde + Nicotinamide adenine dinucleotide ⇌ H+ + (R)-S-Lactoylglutathione + Nicotinamide adenine dinucleotide - reduced  (cytosol)

11. Lactate racemase, EC 5.1.2.1
   L-Lactate ⇌ D-Lactate  (cytosol)

12. D-lactate dehydrogenase, EC 1.1.1.28
   D-Lactate + Nicotinamide adenine dinucleotide ⇌ H+ + Nicotinamide adenine dinucleotide - reduced + Pyruvate  (cytosol)
   Genes: k141_374_64 or k141_418_54

13. Pyruvate formate lyase, EC 2.3.1.54
   Coenzyme A + Pyruvate → Acetyl-CoA + Formate  (cytosol)
   Genes: k141_103_17 or k141_350_144 or (k141_103_17 and k141_103_18) or (k141_350_144 and k141_350_145)

14. Pyruvate flavodoxin oxidoreductase, EC 1.2.7.-, 1.2.7.1
   Coenzyme A + Flavodoxin (oxidized) - obsolete + H+ + Pyruvate → Acetyl-CoA + CO2 + Flavodoxin (reduced) - obsolete  (cytosol)
   Genes: (k141_151_9 and k141_188_31) or (k141_151_9 and k141_65_31)

15. Pyruvate oxidase
   H+ + O2 + Phosphate + Pyruvate → Acetyl phosphate + CO2 + Hydrogen peroxide  (cytosol)
   Genes: k141_318_18

16. Sodium transport out via ABC system, EC 3.6.3.15, 3.6.3.7
   ATP [cytosol] + H2O [cytosol] + Sodium [cytosol] → ADP [cytosol] + H+ [cytosol] + Sodium [extracellular space] + Phosphate [cytosol]
   Genes: k141_114_90 or (k141_369_13 and k141_369_14)

17. Oxaloacetate decarboxylase, EC 1.1.1.38, 1.1.1.40, 4.1.1.3
   H+ + Oxaloacetate → CO2 + Pyruvate  (cytosol)
   Genes: k141_283_8 or k141_399_30

18. Oxaloacetate decarboxylase sodium pump
   H+ [cytosol] + 2 Sodium [cytosol] + Oxaloacetate [cytosol] → CO2 [cytosol] + 2 Sodium [periplasm] + Pyruvate [cytosol]
   Genes: k141_299_24 and k141_399_30

19. Alcohol dehydrogenase  reverse rxn  acetaldehyde   ethanol, EC 1.1.1.1, 1.1.1.71
   Acetaldehyde + H+ + Nicotinamide adenine dinucleotide - reduced ⇌ Ethanol + Nicotinamide adenine dinucleotide  (cytosol)
   Genes: k141_14_22 or k141_423_4

20. Alcohol dehydrogenase (ethanol), EC 1.1.1.1, 1.1.1.71
   Ethanol + Nicotinamide adenine dinucleotide ⇌ Acetaldehyde + H+ + Nicotinamide adenine dinucleotide - reduced  (cytosol)
   Genes: k141_14_22 or k141_423_4

Subsystem: Pyruvate metabolism